Starch and sucrose metabolism in an organism or community that the file does not name
Subsystem of 1496.2545.PATRIC.KEGGprot.bhi (csbl/cdifficile_diet_interactions), a genome-scale metabolic model of an organism or community that the file does not name. It holds 16 reactions and 35 genes.
The model file names no subsystems; reactions are grouped by the subsystem or pathway that their identifiers have in BiGG, VMH, KEGG or MetaCyc, so a group may be only a fragment of its pathway.
Gene identifiers with a prefix, such as cdc:CD196_0832, appear to be sequence matches in KEGG and can belong to other species.

reaction | equation | compartment | EC | gene rule | PMID
Adenosine Diphosphate Glucose Pyrophosphorylase | Glucose-1-phosphate + ATP → ADPglucose + PPi | cytosol | 2.7.7.27 | cdc:CD196_0832 or cdc:CD196_0833 | -
R06212 | Sucrose + Protein N-pros-phosphohistidine ⇌ 6-Phosphosucrose + Protein histidine | cytosol | 2.7.1.69 | cdc:CD196_0425 or ljh:LJP_1694c or rum:CK1_30570 or wjo:FOL01_1160 | -
Beta-Fructofuranosidase | H2O + 6-Phosphosucrose ⇌ D-glucose-6-phosphate + D-Fructose | cytosol | 3.2.1.26 | bcoh:BC6307_05690 | -
Protein-N(pai)-phosphohistidine:sugar N(pai)-phosphotransferase | Maltose + Protein N-pros-phosphohistidine ⇌ maltose-6-phosphate + Protein histidine | cytosol | 2.7.1.69 | cdf:CD630_25100 or cdc:CD196_2848 or cdf:CD630_30300 or cdc:CD196_2357 or cdc:CD196_2815 or cdc:CD196_2845 or cdc:CD196_1199 or cdc:CD196_2894 | -
Maltose-6'-phosphate 6-phosphoglucohydrolase | maltose-6-phosphate + H2O ⇌ ALPHA-D-GLUCOSE + 6-O-phosphonato-alpha-D-glucopyranose | cytosol | 3.2.1.122 | cdc:CD196_2354 or cdc:CD196_2847 or cdf:CD630_08640 or pdc:CDIF630_01494 or elp:P12B_c3817 | -
Alpha,Alpha-Trehalose-6-Phosphate Phosphoglucohydrolase | Trehalose 6-phosphate + H2O ⇌ ALPHA-D-GLUCOSE + 6-O-phosphonato-alpha-D-glucopyranose | cytosol | 3.2.1.122 | cdc:CD196_2354 or cdc:CD196_2847 or cdc:CD196_2883 or cdf:CD630_08640 or pdc:CDIF630_01494 or elp:P12B_c3817 | -
Alpha,Alpha-Trehalose:Orthophosphate Beta-D-Glucosyltransferase | beta-D-Glucose 1-phosphate + ALPHA-D-GLUCOSE → TRHL + Phosphate | cytosol | 2.4.1.64 | cdc:CD196_2926 | -
rxn11965 | TRHL + Protein N-pros-phosphohistidine ⇌ Trehalose 6-phosphate + Protein histidine | cytosol | 2.7.1.69 | cdc:CD196_2357 or cdc:CD196_2815 or cpat:CLPA_c03700 or cdc:CD196_2845 or cpas:Clopa_0496 or cdc:CD196_2894 | -
Maltose:phosphate 1-beta-D-glucosyltransferase | beta-D-Glucose 1-phosphate + ALPHA-D-GLUCOSE → Phosphate + Maltose | cytosol | 2.4.1.8 | cdc:CD196_2051 | -
maltose glucohydrolase | H2O + Maltose ⇌ 2 ALPHA-D-GLUCOSE | cytosol | 3.2.1.20 | bif:N288_07385 or cdc:CD196_0424 | -
R06088 | H2O + Sucrose ⇌ FRUCTOSE + ALPHA-D-GLUCOSE | cytosol | 3.2.1.20, 3.2.1.26, 3.2.1.48 | bif:N288_07385 or cdc:CD196_0424 or bcoh:BC6307_05690 | -
Hexokinase | ATP + FRUCTOSE ⇌ ADP + H+ + 6-O-phosphonato-beta-D-fructofuranose | cytosol | 2.7.1.1, 2.7.1.4 | cdc:CD196_1726 | -
beta-D-Glucose 1-phosphate 1,6-phosphomutase | beta-D-Glucose 1-phosphate ⇌ beta-D-Glucose 6-phosphate | cytosol | 5.4.2.6 | cbe:Cbei_1772 or cdf:CD630_21890 or cdc:CD196_2925 | -
D-Glucoside glucohydrolase | D-Glucoside + H2O ⇌ ROH + D-Glucose | cytosol | 3.2.1.21 | noa:BKM31_32915 or now:GBF35_11770 | -
Cellobiose Glucohydrolase | CELB + H2O ⇌ 2 beta-D-Glucose | cytosol | 3.2.1.21 | noa:BKM31_32915 or now:GBF35_11770 | -
1,4-alpha-D-Glucan:orthophosphate alpha-D-glucosyltransferase | Amylose + Glucose-1-phosphate ⇌ Starch + Phosphate | cytosol | 2.4.1.1 | cdc:CD196_0835 or theu:HPC62_18380 | -

Genes: cdc:CD196_0832, cdc:CD196_0833, cdc:CD196_2354, cdc:CD196_2847, cdf:CD630_08640, pdc:CDIF630_01494, elp:P12B_c3817, cdc:CD196_2883, cdc:CD196_2926, cdf:CD630_25100, cdc:CD196_2848, cdf:CD630_30300, cdc:CD196_2357, cdc:CD196_2815, cdc:CD196_2845, cdc:CD196_1199, cdc:CD196_2894, cdc:CD196_2051, cdc:CD196_0425, ljh:LJP_1694c, rum:CK1_30570, wjo:FOL01_1160, cbe:Cbei_1772, cdf:CD630_21890, cdc:CD196_2925, noa:BKM31_32915, now:GBF35_11770, cpat:CLPA_c03700, cpas:Clopa_0496, cdc:CD196_0835, theu:HPC62_18380, bif:N288_07385, cdc:CD196_0424, bcoh:BC6307_05690, cdc:CD196_1726